Fructose and mannose metabolism in Bacillus amyloliquefaciens TA208
Subsystem of Path2Models BMID000000140273, a genome-scale metabolic model of Bacillus amyloliquefaciens TA208. It holds 15 reactions and 18 genes.
The model assigns no subsystems; reactions are grouped by the KEGG pathway of their KEGG reaction, so a group may be only a fragment of its pathway. Arrows are two-way because the pipeline did not curate directions.

1. D-fructose-1,6-bisphosphate D-glyceraldehyde-3-phosphate-lyase (glycerone-phosphate-forming) (MNXR2184_i), EC 4.1.2.13
   D-fructofuranose 1,6-bisphosphate(4-) ⇌ D-glyceraldehyde 3-phosphate + glycerone phosphate  (intracellular)
   Genes: BAMTA208_18810

2. D-glyceraldehyde-3-phosphate aldose-ketose-isomerase (MNXR5115_i), EC 5.3.1.1
   glycerone phosphate ⇌ D-glyceraldehyde 3-phosphate  (intracellular)
   Genes: BAMTA208_17275

3. D-Fructose 1-phosphate D-glyceraldehyde-3-phosphate-lyase (MNXR2185_i), EC 4.1.2.13
   D-glyceraldehyde + glycerone phosphate ⇌ D-fructofuranose 1-phosphate(2-)  (intracellular)
   Genes: BAMTA208_18810

4. Protein-N(pai)-phosphohistidine:sugar N(pai)-phosphotransferase (MNXR59461_i), EC 2.7.1.69
   2 H(+) + Protein histidine + D-fructofuranose 1-phosphate(2-) ⇌ beta-D-fructofuranose + Protein N(pi)-phospho-L-histidine  (intracellular)
   Genes: BAMTA208_09950 or BAMTA208_13295

5. Protein-N(pai)-phosphohistidine:sugar N(pai)-phosphotransferase (MNXR35750_i), EC 2.7.1.69
   2 H(+) + Protein histidine + D-sorbitol-6-phosphate ⇌ D-mannitol + Protein N(pi)-phospho-L-histidine  (intracellular)
   Genes: BAMTA208_01855 or BAMTA208_01860

6. D-Glucitol:NAD+ 2-oxidoreductase (MNXR55906_i), EC 1.1.1.12, 1.1.1.14, 1.1.1.15, 1.1.1.9
   H(+) + NADH(2-) + beta-D-fructofuranose ⇌ D-glucitol + NAD(+)  (intracellular)
   Genes: BAMTA208_02825

7. D-Mannitol-1-phosphate:NAD+ 5-oxidoreductase (MNXR35749_i), EC 1.1.1.140, 1.1.1.17
   H(+) + NADH(2-) + beta-D-fructofuranose 6-phosphate(2-) ⇌ NAD(+) + D-sorbitol-6-phosphate  (intracellular)
   Genes: BAMTA208_01865

8. alpha-D-Glucose aldose-ketose-isomerase (MNXR59201_i), EC 5.3.1.5
   alpha-D-glucose ⇌ beta-D-fructofuranose  (intracellular)
   Genes: BAMTA208_08340

9. ATP:D-fructose 6-phosphotransferase (MNXR35952_i), EC 2.7.1.1, 2.7.1.4
   H(+) + ADP + beta-D-fructofuranose 6-phosphate(2-) ⇌ beta-D-fructofuranose + ATP  (intracellular)
   Genes: BAMTA208_02835 or BAMTA208_19585

10. ATP:D-fructose 1-phosphotransferase (MNXR20480_i), EC 2.7.1.3
   H(+) + ADP + D-fructofuranose 1-phosphate(2-) ⇌ beta-D-fructofuranose + ATP  (intracellular)
   Genes: BAMTA208_09950 or BAMTA208_13295

11. ATP:D-fructose-1-phosphate 6-phosphotransferase (MNXR2301_i), EC 2.7.1.56
   H(+) + D-fructofuranose 1,6-bisphosphate(4-) + ADP ⇌ ATP + D-fructofuranose 1-phosphate(2-)  (intracellular)
   Genes: BAMTA208_09955

12. ATP:D-fructose-6-phosphate 1-phosphotransferase (MNXR39694_i), EC 2.7.1.11
   H(+) + D-fructofuranose 1,6-bisphosphate(4-) + ADP ⇌ ATP + beta-D-fructofuranose 6-phosphate(2-)  (intracellular)
   Genes: BAMTA208_14345 or BAMTA208_18795 or BAMTA208_20155

13. D-Fructose-1,6-bisphosphate 1-phosphohydrolase (MNXR39683_i), EC 3.1.3.11
   H2O + D-fructofuranose 1,6-bisphosphate(4-) ⇌ beta-D-fructofuranose 6-phosphate(2-) + phosphate  (intracellular)
   Genes: BAMTA208_18795 or BAMTA208_20155 or BAMTA208_14345

14. D-mannose-6-phosphate aldose-ketose-isomerase (MNXR35641_i), EC 5.3.1.8
   beta-D-fructofuranose 6-phosphate(2-) ⇌ D-mannopyranose 6-phosphate(2-)  (intracellular)
   Genes: BAMTA208_13290 or BAMTA208_18105 or BAMTA208_19590

15. diphosphate:D-fructose-6-phosphate 1-phosphotransferase (MNXR39690_i), EC 2.7.1.90
   H(+) + D-fructofuranose 1,6-bisphosphate(4-) + phosphate ⇌ diphosphate(3-) + beta-D-fructofuranose 6-phosphate(2-)  (intracellular)
   Genes: BAMTA208_14345 or BAMTA208_18795 or BAMTA208_20155